A KEGG organism pathway
Organism: Actinoalloteichus sp. AHMU CJ021 (Prokaryotes > Bacteria > Actinomycetota > Actinoalloteichus)
Derived from the reference map by orthology, which does not show that the pathway is active here.

[Reaction sequence 1]
1. Pyruvate + Thiamin diphosphate => 2-(alpha-Hydroxyethyl)thiamine diphosphate. Pyruvate + Thiamin diphosphate <=> 2-(alpha-Hydroxyethyl)thiamine diphosphate + CO2 (R00014, EC 1.2.4.1). Catalysed by pyruvate dehydrogenase E1 component subunit alpha: pdhA (C1701_21270); pyruvate dehydrogenase E1 component subunit beta: C1701_21265; pyruvate dehydrogenase E1 component: aceE (C1701_05950).
2. 2-(alpha-Hydroxyethyl)thiamine diphosphate + Enzyme N6-(lipoyl)lysine <=> [Dihydrolipoyllysine-residue acetyltransferase] S-acetyldihydrolipoyllysine + Thiamin diphosphate (R03270, EC 1.2.4.1). Catalysed by pyruvate dehydrogenase E1 component subunit alpha: pdhA; pyruvate dehydrogenase E1 component subunit beta: C1701_21265; pyruvate dehydrogenase E1 component: aceE.
3. [Dihydrolipoyllysine-residue acetyltransferase] S-acetyldihydrolipoyllysine <=> Acetyl-CoA + Enzyme N6-(dihydrolipoyl)lysine. Acetyl-CoA + Enzyme N6-(dihydrolipoyl)lysine <=> CoA + [Dihydrolipoyllysine-residue acetyltransferase] S-acetyldihydrolipoyllysine (R02569, EC 2.3.1.12). Catalysed by pyruvate dehydrogenase E2 component (dihydrolipoyllysine-residue acetyltransferase): C1701_21260, sucB (C1701_05680).
* Alternative to steps 1-3: Pyruvate => Acetyl-CoA. Pyruvate + CoA + NAD+ <=> Acetyl-CoA + CO2 + NADH + H+ (R00209, EC 1.2.1.104). Catalysed by pyruvate dehydrogenase E1 component subunit alpha: pdhA; pyruvate dehydrogenase E1 component subunit beta: C1701_21265; pyruvate dehydrogenase E1 component: aceE; dihydrolipoyl dehydrogenase: lpdA (C1701_05675), lpdA (C1701_20445); pyruvate dehydrogenase E2 component (dihydrolipoyllysine-residue acetyltransferase): C1701_21260, sucB. Alternatively: 2 Reduced ferredoxin + Acetyl-CoA + CO2 + 2 H+ <=> 2 Oxidized ferredoxin + Pyruvate + CoA (R01196, EC 1.2.7.11). Catalysed by 2-oxoglutarate/2-oxoacid ferredoxin oxidoreductase subunit alpha: C1701_13065; 2-oxoglutarate/2-oxoacid ferredoxin oxidoreductase subunit beta: C1701_13060.
4. Enzyme N6-(dihydrolipoyl)lysine <=> Enzyme N6-(lipoyl)lysine. Enzyme N6-(dihydrolipoyl)lysine + NAD+ <=> Enzyme N6-(lipoyl)lysine + NADH + H+ (R07618, EC 1.8.1.4). Catalysed by dihydrolipoyl dehydrogenase: lpdA.

[Further reactions]
* Acetyl phosphate <=> Acetate. ATP + Acetate <=> ADP + Acetyl phosphate (R00315, EC 2.7.2.1). Catalysed by acetate kinase: C1701_17395.
* Oxaloacetate <=> (S)-Malate. (S)-Malate + NAD+ <=> Oxaloacetate + NADH + H+ (R00342, EC 1.1.1.37). Catalysed by malate dehydrogenase: mdh (C1701_13925).
* Phosphoenolpyruvate => Pyruvate. ATP + Pyruvate <=> ADP + Phosphoenolpyruvate (R00200, EC 2.7.1.40). Catalysed by pyruvate kinase: pyk (C1701_03870).
* Acetyl phosphate => Acetate. Acetyl phosphate + H2O <=> Acetate + Orthophosphate (R00317, EC 3.6.1.7). Catalysed by acylphosphatase: C1701_06170.
* Acetate <=> Acetyl adenylate. ATP + Acetate <=> Diphosphate + Acetyl adenylate (R00316, EC 6.2.1.1). Catalysed by acetyl-CoA synthetase: acs (C1701_09670), C1701_08685.
* Acetyl adenylate <=> Acetyl-CoA. Acetyl adenylate + CoA <=> AMP + Acetyl-CoA (R00236, EC 6.2.1.1). Catalysed by acetyl-CoA synthetase: acs, C1701_08685.
* Acetyl-CoA => Acetoacetyl-CoA. 2 Acetyl-CoA <=> CoA + Acetoacetyl-CoA (R00238, EC 2.3.1.9). Catalysed by acetyl-CoA C-acetyltransferase: C1701_01320, C1701_16460, C1701_07900, C1701_17845.
* Acetyl-CoA => (S)-Malate. (S)-Malate + CoA <=> Acetyl-CoA + H2O + Glyoxylate (R00472, EC 2.3.3.9). Catalysed by malate synthase: C1701_01425.
* (S)-Malate <=> Pyruvate. (S)-Malate + NAD+ <=> Pyruvate + CO2 + NADH + H+ (R00214, EC 1.1.1.38). Catalysed by malate dehydrogenase (oxaloacetate-decarboxylating): C1701_22750, C1701_14910, C1701_08905.
* Pyruvate => Oxaloacetate. ATP + Pyruvate + HCO3- <=> ADP + Orthophosphate + Oxaloacetate (R00344, EC 6.4.1.1). Catalysed by pyruvate carboxylase: C1701_06265.
* Pyruvate => Acetate. Pyruvate + Ubiquinone + H2O <=> Acetate + Ubiquinol + CO2 (R03145, EC 1.2.5.1). Catalysed by pyruvate dehydrogenase (quinone): C1701_22840, C1701_11795.
* Acetyl-CoA => Malonyl-CoA. ATP + Acetyl-CoA + HCO3- <=> ADP + Orthophosphate + Malonyl-CoA (R00742, EC 6.4.1.2). Catalysed by acetyl-CoA carboxylase, biotin carboxylase subunit: C1701_02350; acetyl-CoA carboxylase biotin carboxyl carrier protein: C1701_02355, C1701_14865; acetyl-CoA/propionyl-CoA/long-chain acyl-CoA carboxylase, biotin carboxylase, biotin carboxyl carrier protein: C1701_14455; acetyl-CoA/propionyl-CoA carboxylase carboxyl transferase subunit: C1701_06055.
* Acetyl-CoA => alpha-Isopropylmalate. alpha-Isopropylmalate + CoA <=> Acetyl-CoA + 3-Methyl-2-oxobutanoic acid + H2O (R01213, EC 2.3.3.13). Catalysed by 2-isopropylmalate synthase: leuA (C1701_09890), C1701_06445.
* Phosphoenolpyruvate => Pyruvate. Nucleoside triphosphate + Pyruvate <=> NDP + Phosphoenolpyruvate (R02320, EC 2.7.1.40). Catalysed by pyruvate kinase: pyk.
* Oxaloacetate <=> Phosphoenolpyruvate. GTP + Oxaloacetate <=> GDP + Phosphoenolpyruvate + CO2 (R00431, EC 4.1.1.32). Catalysed by phosphoenolpyruvate carboxykinase (GTP): C1701_11365.
* Oxaloacetate <=> Phosphoenolpyruvate. ITP + Oxaloacetate <=> IDP + Phosphoenolpyruvate + CO2 (R00726, EC 4.1.1.32). Catalysed by phosphoenolpyruvate carboxykinase (GTP): C1701_11365.
* (S)-Malate <=> Fumarate. (S)-Malate <=> Fumarate + H2O (R01082, EC 4.2.1.2). Catalysed by fumarate hydratase, class II: aspA (C1701_07775).
* (S)-Lactate => Pyruvate. (S)-Lactate + 2 Ferricytochrome c <=> Pyruvate + 2 Ferrocytochrome c + 2 H+ (R00196, EC 1.1.2.3). Catalysed by L-lactate dehydrogenase (cytochrome): C1701_12050.
* Acetaldehyde <=> Acetate. Acetaldehyde + NAD+ + H2O <=> Acetate + NADH + H+ (R00710, EC 1.2.1.3). Catalysed by aldehyde dehydrogenase (NAD+): C1701_14210, C1701_01315.
* Acetaldehyde <=> Acetate. Acetaldehyde + NADP+ + H2O <=> Acetate + NADPH + H+ (R00711, EC 1.2.1.-). Catalysed by aldehyde dehydrogenase: C1701_19340.
* Ethanol <=> Acetaldehyde. Ethanol + NAD+ <=> Acetaldehyde + NADH + H+ (R00754, EC 1.1.1.1). Catalysed by S-(hydroxymethyl)glutathione dehydrogenase / alcohol dehydrogenase: C1701_01310; alcohol dehydrogenase, propanol-preferring: C1701_04180.
* (R)-S-Lactoylglutathione => (R)-Lactate. (R)-S-Lactoylglutathione + H2O <=> Glutathione + (R)-Lactate (R01736, EC 3.1.2.6). Catalysed by hydroxyacylglutathione hydrolase: C1701_03545.

[Compounds on the reference map, across all species]
Pyruvate; Acetyl-CoA; Acetate; Oxaloacetate; Succinate; Formate; Thiamin diphosphate; Phosphoenolpyruvate; Malonyl-CoA; Acetaldehyde; Fumarate; (S)-Malate; (S)-Lactate; Acetyl phosphate; (R)-Lactate; Acetoacetyl-CoA; (S)-Lactaldehyde; Ethanol; Methylglyoxal; (R)-Lactaldehyde; (R)-2-Hydroxybutane-1,2,4-tricarboxylate; (R)-2-Ethylmalate; alpha-Isopropylmalate; Acetylenedicarboxylate; (R)-S-Lactoylglutathione; 2-Hydroxyethylenedicarboxylate; 2-(alpha-Hydroxyethyl)thiamine diphosphate; Acetyl adenylate; 2-Propylmalate; Enzyme N6-(lipoyl)lysine; Enzyme N6-(dihydrolipoyl)lysine; [Dihydrolipoyllysine-residue acetyltransferase] S-acetyldihydrolipoyllysine

Name of this pathway: Pyruvate metabolism - Actinoalloteichus sp. AHMU CJ021
KEGG pathway acta00620
Class: Metabolism > Carbohydrate metabolism

[Modules complete in this genome]
* Pyruvate oxidation, pyruvate => acetyl-CoA (M00307)

[Related pathways]
* Glycolysis / Gluconeogenesis; Citrate cycle (TCA cycle); Fatty acid biosynthesis; Alanine, aspartate and glutamate metabolism; Glycine, serine and threonine metabolism; Valine, leucine and isoleucine biosynthesis; Lysine biosynthesis; Glyoxylate and dicarboxylate metabolism; Propanoate metabolism; Butanoate metabolism; Nicotinate and nicotinamide metabolism; Biosynthesis of type II polyketide backbone; Biosynthesis of enediyne antibiotics
